EMBL GEMs Spiroplasma culicicola AES 1: Threonine and Lysine Metabolism
Organism: Spiroplasma culicicola AES 1
3 reactions and 1 gene.
The model file names no subsystems; reactions are grouped by the subsystem or pathway that their identifiers have in BiGG, VMH, KEGG or MetaCyc, so a group may be only a fragment of its pathway.

- H2O + N-Succinyl-LL-2,6-diaminoheptanedioate => LL-2,6-Diaminoheptanedioate + Succinate in the cytosol. Succinyl-diaminopimelate desuccinylase (EC 3.5.1.18), encoded by WP_025362868.1.
- 2-Oxoglutarate + N-Succinyl-LL-2,6-diaminoheptanedioate <=> L-Glutamate + N-Succinyl-2-L-amino-6-oxoheptanedioate in the cytosol. Succinyldiaminopimelate transaminase (EC 2.6.1.17), no gene assigned.
- H2O + Succinyl-CoA + 2,3,4,5-Tetrahydrodipicolinate => CoA + N-Succinyl-2-L-amino-6-oxoheptanedioate in the cytosol. Tetrahydrodipicolinate succinylase (EC 2.3.1.117), no gene assigned.